Cysteine and methionine metabolism in Acidiphilium multivorum AIU301
Subsystem of KBase model GCF_000202835.1, a genome-scale metabolic model of Acidiphilium multivorum AIU301. It holds 23 reactions and 23 genes.
The model file names no subsystems; reactions are grouped by the subsystem or pathway that their identifiers have in BiGG, VMH, KEGG or MetaCyc, so a group may be only a fragment of its pathway.

1. acetyl-CoA:L-serine O-acetyltransferase, EC 2.3.1.30
   Acetyl-CoA + L-Serine → CoA + O-Acetyl-L-serine  (cytosol)
   Genes: ACMV_RS09060

2. O3-acetyl-L-serine:hydrogen-sulfide 2-amino-2-carboxyethyltransferase, EC 2.5.1.47, 2.5.1.65
   H2S + O-Acetyl-L-serine → Acetate + L-Cysteine  (cytosol)
   Genes: (ACMV_RS12990 and ACMV_RS14330) or ACMV_RS07610

3. O-Acetyl-L-homoserine succinate-lyase (adding cysteine), EC 2.5.1.48
   L-Cysteine + O-Acetyl-L-homoserine ⇌ Acetate + H+ + Cystathionine  (cytosol)
   Genes: ACMV_RS11530

4. L-Cysteine hydrogen-sulfide-lyase (deaminating; pyruvate-forming), EC 4.1.99.1, 4.4.1.1, 4.4.1.28
   H2O + L-Cysteine → NH3 + Pyruvate + H+ + H2S  (cytosol)
   Genes: ACMV_RS12520

5. O4-succinyl-L-homoserine:hydrogen sulfide S-(3-amino-3-carboxypropyl)transferase, EC 2.5.1.-, 2.5.1.48
   H2S + O-Succinyl-L-homoserine → Succinate + Homocysteine  (cytosol)
   Genes: ACMV_RS17130 and ACMV_RS11705

6. 5-Methyltetrahydropteroyltri-L-glutamate:L-homocysteine S-methyltransferase, EC 2.1.1.14
   Homocysteine + 5-Methyltetrahydropteroyltri-L-glutamate ⇌ L-Methionine + Tetrahydropteroyltri-L-glutamate  (cytosol)
   Genes: ACMV_RS12230

7. ATP:L-methionine S-adenosyltransferase, EC 2.5.1.6
   H2O + ATP + L-Methionine → Phosphate + PPi + S-Adenosyl-L-methionine + H+  (cytosol)
   Genes: ACMV_RS04135

8. S-adenosyl-L-methionine carboxy-lyase [(5-deoxy-5-adenosyl)(3-aminopropyl)methylsulfonium-forming], EC 4.1.1.50
   S-Adenosyl-L-methionine + H+ → CO2 + S-Adenosylmethioninamine  (cytosol)
   Genes: ACMV_RS12160

9. S-Adenosylmethioninamine:putrescine 3-aminopropyltransferase, EC 2.5.1.16
   Putrescine + S-Adenosylmethioninamine → H+ + 5-Methylthioadenosine + Spermidine  (cytosol)
   Genes: ACMV_RS12155

10. S-methyl-5'-thioadenosine:phosphate S-methyl-5-thio-alpha-D-ribosyl-transferase, EC 2.4.2.28
   Phosphate + 5-Methylthioadenosine ⇌ Adenine + methylthioribose-1-phosphate  (cytosol)
   Genes: ACMV_RS16355

11. 5-Methylthio-5-deoxy-D-ribose-1-phosphate ketol-isomerase, EC 5.3.1.23
   methylthioribose-1-phosphate ⇌ methylthioribulose-1-phosphate  (cytosol)
   Genes: ACMV_RS00890

12. S-Methyl-5-thio-D-ribulose-1-phosphate hydro-lyase, EC 4.2.1.109
   methylthioribulose-1-phosphate → H2O + 2,3-diketo5-methylthio-1-phosphopentane  (cytosol)
   Genes: ACMV_RS00085

13. 2,3-diketo-5-methylthiopentyl-1-phosphate keto---enol-isomerase, EC 3.1.3.77, 5.3.2.5
   2,3-diketo5-methylthio-1-phosphopentane ⇌ 2-Hydroxy-3-keto-5-methylthiopentenyl-1-phosphate  (cytosol)
   Genes: ACMV_RS00095

14. 2-hydroxy-5-(methylthio)-3-oxopent-1-enyl phosphate phosphohydrolase, EC 3.1.3.77, 3.1.3.87
   H2O + 2-Hydroxy-3-keto-5-methylthiopentenyl-1-phosphate → Phosphate + 1,2-dihydroxy-3-keto-5-methylthiopentene  (cytosol)
   Genes: ACMV_RS00095

15. 1,2-dihydroxy-5-(methylthio)pent-1-en-3-one:oxygen oxidoreductase (formate-forming), EC 1.13.11.54
   O2 + 1,2-dihydroxy-3-keto-5-methylthiopentene → Formate + 2 H+ + 4-methylthio 2-oxobutyrate  (cytosol)
   Genes: ACMV_RS00090

16. 2-keto-4-methylthiobutyrate transamination, EC 2.6.1.5, 2.6.1.57
   L-Glutamate + 4-methylthio 2-oxobutyrate ⇌ 2-Oxoglutarate + L-Methionine  (cytosol)
   Genes: ACMV_RS16920

17. L-methionine:oxidized-thioredoxin S-oxidoreductase, EC 1.8.4.13, 1.8.4.14
   H2O + L-Methionine + trdox ⇌ L-Methionine S-oxide + trdrd  (cytosol)
   Genes: ACMV_RS02460

18. O-acetyl-L-homoserine acetate-lyase (L-homocysteine forming)
   H2S2O3 + O-Acetyl-L-homoserine + trdrd → Acetate + H+ + Sulfite + Homocysteine + trdox  (cytosol)
   Genes: ACMV_RS17130 and ACMV_RS11705

19. 5-Methyltetrahydrofolate:L-homocysteine S-methyltransferase, EC 2.1.1.13
   Homocysteine + 5-Methyltetrahydrofolate ⇌ L-Methionine + Tetrahydrofolate  (cytosol)
   Genes: ACMV_RS08705

20. S-Adenosyl-L-homocysteine hydrolase, EC 3.3.1.1
   H2O + S-Adenosyl-homocysteine ⇌ Homocysteine + Adenosine  (cytosol)
   Genes: ACMV_RS06285

21. O-acetyl-L-homoserine:hydrogen sulfide S-(3-amino-3-carboxypropyl)transferase, EC 2.5.1.49, 4.2.99.10
   H2S + O-Acetyl-L-homoserine → Acetate + Homocysteine  (cytosol)
   Genes: ACMV_RS17130 and ACMV_RS11705

22. O-Succinyl-L-homoserine succinate-lyase (deaminating; 2-oxobutanoate-forming), EC 2.5.1.48, 4.3.1.-
   H2O + O-Succinyl-L-homoserine → NH3 + Succinate + H+ + 2-Oxobutyrate  (cytosol)
   Genes: ACMV_RS11530

23. Acetyl-CoA:L-homoserine O-acetyltransferase, EC 2.3.1.31
   Acetyl-CoA + L-Homoserine → CoA + O-Acetyl-L-homoserine  (cytosol)
   Genes: ACMV_RS02610 and ACMV_RS02615

Genes: ACMV_RS09060, ACMV_RS12990, ACMV_RS14330, ACMV_RS07610, ACMV_RS00085, ACMV_RS00890, ACMV_RS16355, ACMV_RS17130, ACMV_RS11705, ACMV_RS12230, ACMV_RS12520, ACMV_RS04135, ACMV_RS11530, ACMV_RS02460, ACMV_RS02610, ACMV_RS02615, ACMV_RS16920, ACMV_RS00090, ACMV_RS08705, ACMV_RS12155, ACMV_RS06285, ACMV_RS00095, ACMV_RS12160